One subsystem of Path2Models BMID000000142180, a genome-scale metabolic model of Lactobacillus casei W56: 14 reactions and 15 genes.
The model assigns no subsystems; reactions are grouped by the KEGG pathway of their KEGG reaction, so a group may be only a fragment of its pathway. Arrows are two-way because the pipeline did not curate directions.

- ATP + L-aspartate(1-) ⇌ 4-phosphonato-L-aspartic acid(2-) + ADP in the intracellular. ATP:L-aspartate 4-phosphotransferase (EC 2.7.2.4), encoded by BN194_01040 or BN194_22910.
- H(+) + 4-phosphonato-L-aspartic acid(2-) + NADPH ⇌ L-aspartate 4-semialdehyde + NADP(+) + phosphate in the intracellular. L-Aspartate-4-semialdehyde:NADP+ oxidoreductase (phosphorylating) (EC 1.2.1.11), encoded by BN194_01060.
- H(+) + NADH(2-) + L-aspartate 4-semialdehyde ⇌ L-homoserine zwitterion + NAD(+) in the intracellular. L-Homoserine:NAD+ oxidoreductase (EC 1.1.1.3), encoded by BN194_22900.
- H(+) + L-aspartate 4-semialdehyde + NADPH ⇌ L-homoserine zwitterion + NADP(+) in the intracellular. L-homoserine:NADP+ oxidoreductase (EC 1.1.1.3), encoded by BN194_22900.
- H(+) + NADPH + (S)-2,3-dihydrodipicolinate ⇌ (S)-2,3,4,5-tetrahydrodipicolinate(2-) + NADP(+) in the intracellular. 2,3,4,5-Tetrahydrodipicolinate:NADP+ oxidoreductase (EC 1.3.1.26), encoded by BN194_01000.
- H(+) + NADH(2-) + (S)-2,3-dihydrodipicolinate ⇌ (S)-2,3,4,5-tetrahydrodipicolinate(2-) + NAD(+) in the intracellular. 2,3,4,5-Tetrahydrodipicolinate:NAD+ oxidoreductase (EC 1.3.1.26), encoded by BN194_01000.
- pyruvate + L-aspartate 4-semialdehyde ⇌ H(+) + H2O + (4S)-4-hydroxy-2,3,4,5-tetrahydro-(2S)-dipicolinate in the intracellular. L-aspartate-4-semialdehyde hydro-lyase [adding pyruvate and cyclizing; (2S,4S)-4-hydroxy-2,3,4,5-tetrahydrodipicolinate-forming] (EC 4.3.3.-, 4.3.3.7), encoded by BN194_01010.
- H(+) + UDP-N-acetylmuramoyl-L-alanyl-D-glutamyl-6-carboxy-L-lysyl-D-alanyl-D-alanine + ADP + phosphate ⇌ UDP-N-acetylmuramoyl-L-alanyl-D-gamma-glutamyl-meso-2,6-diaminoheptanedioate(4-) + ATP + D-alanyl-D-alanine in the intracellular. UDP-N-acetylmuramoyl-L-alanyl-D-glutamyl-meso-2,6-diaminoheptanedioate:D-alanyl-D-alanine ligase(ADP-forming) (EC 6.3.2.10, 6.3.2.15), encoded by BN194_26720.
- H(+) + UDP-N-acetylmuramoyl-L-alanyl-D-gamma-glutamyl-meso-2,6-diaminoheptanedioate(4-) + ADP + phosphate ⇌ ATP + meso-2,6-diaminopimelic acid dizwitterion + UDP-N-acetylmuramoyl-L-alanyl-D-glutamate(4-) in the intracellular. UDP-N-acetylmuramoyl-L-alanyl-D-glutamate:(L)-meso-2,6-diaminoheptanedioate gamma-ligase (ADP-forming) (EC 6.3.2.13), encoded by BN194_02160 or BN194_13490.
- (2S,6S)-2,6-diaminopimelic acid dizwitterion ⇌ meso-2,6-diaminopimelic acid dizwitterion in the intracellular. LL-2,6-Diaminoheptanedioate 2-epimerase (EC 5.1.1.7), encoded by BN194_01050.
- H(+) + meso-2,6-diaminopimelic acid dizwitterion ⇌ CO(2) + L-lysinium(1+) in the intracellular. meso-2,6-diaminoheptanedioate carboxy-lyase (L-lysine-forming) (EC 4.1.1.20), encoded by BN194_01030.
- (S)-2-acetamido-6-oxopimelate(2-) + L-glutamate ⇌ N-acetyl-LL-2,6-diaminopimelate(1-) + 2-oxoglutarate in the intracellular. R04467 (EC 2.6.1.-), encoded by BN194_09090 or BN194_22950.
- acetate + (2S,6S)-2,6-diaminopimelic acid dizwitterion ⇌ N-acetyl-LL-2,6-diaminopimelate(1-) + H2O in the intracellular. N6-Acetyl-LL-2,6-diaminoheptanedioate amidohydrolase (EC 3.5.1.47), encoded by BN194_01020.
- succinate(2-) + (2S,6S)-2,6-diaminopimelic acid dizwitterion ⇌ N-(3-carboxylatopropionyl)-LL-2,6-diaminopimelate(2-) + H2O in the intracellular. N-Succinyl-LL-2,6-diaminoheptanedioate amidohydrolase (EC 3.5.1.18), encoded by BN194_13710.

Subsystem: Lysine biosynthesis